A KEGG organism pathway
Organism: Methylobacterium sp. AMS5 (Prokaryotes > Bacteria > Alphaproteobacteria > Methylobacterium)
Derived from the reference map by orthology, which does not show that the pathway is active here.

## Reaction sequence 1
(1) Pyruvate => (S)-2-Acetolactate. (S)-2-Acetolactate + CO2 <=> 2 Pyruvate (R00226, EC 2.2.1.6). Catalysed by acetolactate synthase I/II/III large subunit: Y590_23545, Y590_24880; acetolactate synthase I/III small subunit: Y590_24890.
(2) (S)-2-Acetolactate <=> 3-Hydroxy-3-methyl-2-oxobutanoic acid (R05071, EC 1.1.1.86). Catalysed by ketol-acid reductoisomerase: Y590_00875.
(3) 3-Hydroxy-3-methyl-2-oxobutanoic acid <=> (R)-2,3-Dihydroxy-3-methylbutanoate. (R)-2,3-Dihydroxy-3-methylbutanoate + NADP+ <=> 3-Hydroxy-3-methyl-2-oxobutanoic acid + NADPH + H+ (R04440, EC 1.1.1.86). Catalysed by ketol-acid reductoisomerase: Y590_00875.
* Alternative to steps 2-3: (S)-2-Acetolactate => (R)-2,3-Dihydroxy-3-methylbutanoate. (R)-2,3-Dihydroxy-3-methylbutanoate + NADP+ <=> (S)-2-Acetolactate + NADPH + H+ (R04439, EC 1.1.1.86). Catalysed by ketol-acid reductoisomerase: Y590_00875.
(4) (R)-2,3-Dihydroxy-3-methylbutanoate => 3-Methyl-2-oxobutanoic acid. (R)-2,3-Dihydroxy-3-methylbutanoate <=> 3-Methyl-2-oxobutanoic acid + H2O (R04441, EC 4.2.1.9). Catalysed by dihydroxy-acid dehydratase: Y590_09295, Y590_12855.
(5) 3-Methyl-2-oxobutanoic acid => L-Valine. L-Valine + 2-Oxoglutarate <=> 3-Methyl-2-oxobutanoic acid + L-Glutamate (R01214, EC 2.6.1.42). Catalysed by branched-chain amino acid aminotransferase: Y590_12360, Y590_19420, Y590_23555.
(6) New starting compound: 2-Oxobutanoate => (S)-2-Aceto-2-hydroxybutanoate. Pyruvate + 2-Oxobutanoate <=> (S)-2-Aceto-2-hydroxybutanoate + CO2 (R08648, EC 2.2.1.6). Catalysed by acetolactate synthase I/II/III large subunit: Y590_23545, Y590_24880; acetolactate synthase I/III small subunit: Y590_24890.
(7) (S)-2-Aceto-2-hydroxybutanoate <=> (R)-3-Hydroxy-3-methyl-2-oxopentanoate (R05069, EC 1.1.1.86). Catalysed by ketol-acid reductoisomerase: Y590_00875.
(8) (R)-3-Hydroxy-3-methyl-2-oxopentanoate <=> (R)-2,3-Dihydroxy-3-methylpentanoate. (R)-2,3-Dihydroxy-3-methylpentanoate + NADP+ <=> (R)-3-Hydroxy-3-methyl-2-oxopentanoate + NADPH + H+ (R05068, EC 1.1.1.86). Catalysed by ketol-acid reductoisomerase: Y590_00875.
(9) (R)-2,3-Dihydroxy-3-methylpentanoate => (S)-3-Methyl-2-oxopentanoic acid. (R)-2,3-Dihydroxy-3-methylpentanoate <=> (S)-3-Methyl-2-oxopentanoic acid + H2O (R05070, EC 4.2.1.9). Catalysed by dihydroxy-acid dehydratase: Y590_09295, Y590_12855.
(10) (S)-3-Methyl-2-oxopentanoic acid => L-Isoleucine. L-Isoleucine + 2-Oxoglutarate <=> (S)-3-Methyl-2-oxopentanoic acid + L-Glutamate (R02199, EC 2.6.1.42). Catalysed by branched-chain amino acid aminotransferase: Y590_12360, Y590_19420, Y590_23555.

## Reaction sequence 2
(1) 3-Methyl-2-oxobutanoic acid + Acetyl-CoA => alpha-Isopropylmalate. alpha-Isopropylmalate + CoA <=> Acetyl-CoA + 3-Methyl-2-oxobutanoic acid + H2O (R01213, EC 2.3.3.13). Catalysed by 2-isopropylmalate synthase: Y590_12850.
(2) alpha-Isopropylmalate <=> (2R,3S)-3-Isopropylmalate. alpha-Isopropylmalate <=> 2-Isopropylmaleate + H2O (R03968, EC 4.2.1.33). Catalysed by 3-isopropylmalate/(R)-2-methylmalate dehydratase large subunit: Y590_21945; 3-isopropylmalate/(R)-2-methylmalate dehydratase small subunit: Y590_00935. Then: (2R,3S)-3-Isopropylmalate <=> 2-Isopropylmaleate + H2O (R04001, EC 4.2.1.33). Catalysed by 3-isopropylmalate/(R)-2-methylmalate dehydratase large subunit: Y590_21945; 3-isopropylmalate/(R)-2-methylmalate dehydratase small subunit: Y590_00935.
(3) (2R,3S)-3-Isopropylmalate => 4-Methyl-2-oxopentanoate. (2R,3S)-3-Isopropylmalate + NAD+ <=> (2S)-2-Isopropyl-3-oxosuccinate + NADH + H+ (R04426, EC 1.1.1.85). Catalysed by 3-isopropylmalate dehydrogenase: Y590_12035. Then: 4-Methyl-2-oxopentanoate + CO2 <=> (2S)-2-Isopropyl-3-oxosuccinate (R01652). Non-enzymatic.

## Reaction sequence 3 (genes listed for only part of it)
(1) Pyruvate => (R)-2-Methylmalate. Reaction R07399. No gene is listed for this step.
(2) (R)-2-Methylmalate => 2-Methylmaleate. (R)-2-Methylmalate <=> 2-Methylmaleate + H2O (R03896, EC 4.2.1.35). Catalysed by 3-isopropylmalate/(R)-2-methylmalate dehydratase large subunit: Y590_21945; 3-isopropylmalate/(R)-2-methylmalate dehydratase small subunit: Y590_00935.
(3) 2-Methylmaleate => D-erythro-3-Methylmalate. 2-Methylmaleate + H2O <=> D-erythro-3-Methylmalate (R03898, EC 4.2.1.35). Catalysed by 3-isopropylmalate/(R)-2-methylmalate dehydratase large subunit: Y590_21945; 3-isopropylmalate/(R)-2-methylmalate dehydratase small subunit: Y590_00935.
(4) D-erythro-3-Methylmalate => 2-Oxobutanoate. 2-Oxobutanoate + CO2 + NADH + H+ <=> D-erythro-3-Methylmalate + NAD+ (R00994, EC 1.1.1.85). Catalysed by 3-isopropylmalate dehydrogenase: Y590_12035.

## Further reactions
* L-Threonine => 2-Oxobutanoate. L-Threonine <=> 2-Oxobutanoate + Ammonia (R00996, EC 4.3.1.19). Catalysed by threonine dehydratase: Y590_14720.
* L-Leucine <=> 4-Methyl-2-oxopentanoate. L-Leucine + 2-Oxoglutarate <=> 4-Methyl-2-oxopentanoate + L-Glutamate (R01090, EC 2.6.1.42). Catalysed by branched-chain amino acid aminotransferase: Y590_12360, Y590_19420, Y590_23555.

The pathway described above: Valine, leucine and isoleucine biosynthesis - Methylobacterium sp. AMS5
KEGG pathway meta00290
Class: Metabolism > Amino acid metabolism

## Modules complete in this genome
* Valine/isoleucine biosynthesis, pyruvate => valine / 2-oxobutanoate => isoleucine (M00019)
* Isoleucine biosynthesis, threonine => 2-oxobutanoate => isoleucine (M00570)
* Leucine biosynthesis, 2-oxoisovalerate => 2-oxoisocaproate (M00432)
